# Benzoate degradation - Mycobacterium tuberculosis variant bovis BCG ATCC 35743
KEGG pathway mbx00362
Organism: Mycobacterium tuberculosis variant bovis BCG ATCC 35743 (Prokaryotes > Bacteria > Actinomycetota > Mycobacterium)
The steps and any description are KEGG's general ones. This genome's genes are matched to them by orthology.
Only part of this genome's gene assignments is listed here.
Class: Metabolism > Xenobiotics biodegradation and metabolism

## Reactions
Cyclohexane-1-carboxylate => trans-4-Hydroxycyclohexanecarboxylate. Cyclohexane-1-carboxylate + 2 Reduced ferredoxin + Oxygen + 2 H+ <=> trans-4-Hydroxycyclohexanecarboxylate + 2 Oxidized ferredoxin + H2O (R13327, EC 1.14.15.40). Catalysed by 3-phenylpropionate/trans-cinnamate dioxygenase ferredoxin reductase component: BCGT_1702.
2-Hydroxy-2,4-pentadienoate => 4-Hydroxy-2-oxopentanoate. 2-Hydroxy-2,4-pentadienoate + H2O <=> 4-Hydroxy-2-oxopentanoate (R02601, EC 4.2.1.80). Catalysed by 2-keto-4-pentenoate hydratase: BCGT_3402.
4-Hydroxy-2-oxopentanoate => Acetaldehyde + Pyruvate. Acetaldehyde + Pyruvate <=> 4-Hydroxy-2-oxopentanoate (R00750, EC 4.1.3.39). Catalysed by 4-hydroxy 2-oxovalerate aldolase: BCGT_3334, BCGT_3400.
Acetaldehyde <=> Acetyl-CoA. Acetaldehyde + CoA + NAD+ <=> Acetyl-CoA + NADH + H+ (R00228, EC 1.2.1.10). Catalysed by acetaldehyde dehydrogenase: BCGT_3401.
3-Oxoadipyl-CoA => Succinyl-CoA + Acetyl-CoA. Succinyl-CoA + Acetyl-CoA <=> CoA + 3-Oxoadipyl-CoA (R00829, EC 2.3.1.16). Catalysed by acetyl-CoA acyltransferase: BCGT_2621.
2-Carboxy-2,5-dihydro-5-oxofuran-2-acetate <=> 2-Oxo-2,3-dihydrofuran-5-acetate. 2-Carboxy-2,5-dihydro-5-oxofuran-2-acetate <=> 2-Oxo-2,3-dihydrofuran-5-acetate + CO2 (R03470, EC 4.1.1.44). Catalysed by 4-carboxymuconolactone decarboxylase: BCGT_0571.
3-Hydroxypimeloyl-CoA => 3-Oxopimeloyl-CoA. 3-Hydroxypimeloyl-CoA + NAD+ <=> 3-Oxopimeloyl-CoA + NADH + H+ (R05305, EC 1.1.1.35). Catalysed by 3-hydroxyacyl-CoA dehydrogenase / enoyl-CoA hydratase / 3-hydroxybutyryl-CoA epimerase: BCGT_0665.
3-Oxopimeloyl-CoA => Glutaryl-CoA. 3-Oxopimeloyl-CoA + CoA <=> Glutaryl-CoA + Acetyl-CoA (R05586, EC 2.3.1.16). Catalysed by acetyl-CoA acyltransferase: BCGT_2621.
Glutaryl-CoA => Crotonoyl-CoA. Glutaryl-CoA + Electron-transferring flavoprotein <=> Crotonoyl-CoA + Reduced electron-transferring flavoprotein + CO2 (R02488, EC 1.3.8.6). Catalysed by glutaryl-CoA dehydrogenase: BCGT_0170.
Crotonoyl-CoA => (S)-3-Hydroxybutanoyl-CoA. (S)-3-Hydroxybutanoyl-CoA <=> Crotonoyl-CoA + H2O (R03026, EC 4.2.1.17). Catalysed by enoyl-CoA hydratase: BCGT_0890, BCGT_1309, BCGT_2318, BCGT_2886; 3-hydroxyacyl-CoA dehydrogenase / enoyl-CoA hydratase / 3-hydroxybutyryl-CoA epimerase: BCGT_0665.
(S)-3-Hydroxybutanoyl-CoA => Acetoacetyl-CoA. (S)-3-Hydroxybutanoyl-CoA + NADP+ <=> Acetoacetyl-CoA + NADPH + H+ (R01976, EC 1.1.1.157). Catalysed by 3-hydroxybutyryl-CoA dehydrogenase: BCGT_0242, BCGT_1530.
Acetoacetyl-CoA => Acetyl-CoA. 2 Acetyl-CoA <=> CoA + Acetoacetyl-CoA (R00238, EC 2.3.1.16, 2.3.1.9). Catalysed by acetyl-CoA C-acetyltransferase: BCGT_0008, BCGT_0664, BCGT_0724, BCGT_0894, BCGT_1157, BCGT_1700, BCGT_3386, BCGT_3412, BCGT_3422; acetyl-CoA acyltransferase: BCGT_2621.
